Path2Models BMID000000140975: Taurine and hypotaurine metabolism
Organism: Thermosynechococcus elongatus (strain BP-1)
3 reactions and 3 genes.
The model assigns no subsystems; reactions are grouped by the KEGG pathway of their KEGG reaction, so a group may be only a fragment of its pathway. Arrows are two-way because the pipeline did not curate directions.

reaction | equation | compartment | EC | gene rule | PMID
L-Alanine:NAD+ oxidoreductase (deaminating) | H2O + L-alanine zwitterion + NAD(+) <=> H(+) + NADH(2-) + NH4(+) + pyruvate | intracellular | 1.4.1.1 | tlr2107 | -
L-glutamate:NAD+ oxidoreductase (deaminating) | H2O + NAD(+) + L-glutamate <=> H(+) + NADH(2-) + NH4(+) + 2-oxoglutarate | intracellular | 1.4.1.2, 1.4.1.3, 1.4.1.4 | tll2357 | -
ATP:acetate phosphotransferase | acetyl phosphate(2-) + ADP <=> acetate + ATP | intracellular | 2.7.2.1, 2.7.2.15 | tlr2340 | -

Genes: tlr2107, tlr2340, tll2357